A KEGG organism pathway
Organism: Mycobacterium intracellulare subsp. yongonense (Prokaryotes > Bacteria > Actinomycetota > Mycobacterium)
Genes are placed on KEGG's reference pathway by orthology. The organism may not use every step.

Reaction sequence 1:
(1) L-Glutamate => L-Glutamyl 5-phosphate. ATP + L-Glutamate <=> ADP + L-Glutamyl 5-phosphate (R00239, EC 2.7.2.11). Catalysed by glutamate 5-kinase: OEM_15940.
(2) L-Glutamyl 5-phosphate => L-Glutamate 5-semialdehyde. L-Glutamate 5-semialdehyde + Orthophosphate + NADP+ <=> L-Glutamyl 5-phosphate + NADPH + H+ (R03313, EC 1.2.1.41). Catalysed by glutamate-5-semialdehyde dehydrogenase: OEM_16050.
(3) L-Glutamate 5-semialdehyde <=> (S)-1-Pyrroline-5-carboxylate. L-Glutamate 5-semialdehyde <=> (S)-1-Pyrroline-5-carboxylate + H2O (R03314). Non-enzymatic.
(4) (S)-1-Pyrroline-5-carboxylate <=> L-Proline. L-Proline + NADP+ <=> (S)-1-Pyrroline-5-carboxylate + NADPH + H+ (R01251, EC 1.5.1.2). Catalysed by pyrroline-5-carboxylate reductase: OEM_45600.

Reaction sequence 2:
(1) L-Proline => (S)-1-Pyrroline-5-carboxylate. L-Proline + Quinone <=> (S)-1-Pyrroline-5-carboxylate + Hydroquinone (R01253, EC 1.5.5.2). Catalysed by proline dehydrogenase: OEM_12550.
(2) (S)-1-Pyrroline-5-carboxylate <=> L-Glutamate 5-semialdehyde. L-Glutamate 5-semialdehyde <=> (S)-1-Pyrroline-5-carboxylate + H2O (R03314). Non-enzymatic.
(3) L-Glutamate 5-semialdehyde => L-Glutamate. L-Glutamate 5-semialdehyde + NADP+ + H2O <=> L-Glutamate + NADPH + H+ (R13148, EC 1.2.1.88). Catalysed by 1-pyrroline-5-carboxylate dehydrogenase: OEM_12540.

Reaction sequence 3 (genes listed for only part of it):
(1) L-Arginine => Agmatine. L-Arginine <=> Agmatine + CO2 (R00566, EC 4.1.1.19). Catalysed by arginine decarboxylase: OEM_17980.
(2) Agmatine => Putrescine. Reaction R01157. No gene is listed for this step.
(3) New starting compound: S-Adenosyl-L-methionine => S-Adenosylmethioninamine. Reaction R00178. No gene is listed for this step.
(4) S-Adenosylmethioninamine + Putrescine => Spermidine. S-Adenosylmethioninamine + Putrescine <=> 5'-Methylthioadenosine + Spermidine (R01920, EC 2.5.1.16). Catalysed by spermidine synthase: OEM_33310.

Reaction sequence 4 (genes listed for only part of it):
(1) Putrescine => N-Acetylputrescine. Reaction R01156. No gene is listed for this step.
(2) N-Acetylputrescine => N4-Acetylaminobutanal. N-Acetylputrescine + H2O + Oxygen <=> N4-Acetylaminobutanal + Ammonia + Hydrogen peroxide (R04025, EC 1.4.3.4). Catalysed by monoamine oxidase: OEM_09290, OEM_11760, OEM_39620.
(3) N4-Acetylaminobutanal => 4-Acetamidobutanoate. N4-Acetylaminobutanal + NAD+ + H2O <=> 4-Acetamidobutanoate + NADH + H+ (R05050, EC 1.2.1.3). Catalysed by aldehyde dehydrogenase (NAD+): OEM_48810, OEM_49910, OEM_50510, OEM_06140, OEM_16600, OEM_08170, OEM_11970, OEM_12640, OEM_16940, OEM_34260, OEM_27130, OEM_15090.
(4) 4-Acetamidobutanoate => 4-Aminobutanoate. Reaction R01987. No gene is listed for this step.

Further reactions:
- (S)-1-Pyrroline-5-carboxylate <=> L-Proline. L-Proline + NAD+ <=> (S)-1-Pyrroline-5-carboxylate + NADH + H+ (R01248, EC 1.5.1.2). Catalysed by pyrroline-5-carboxylate reductase: OEM_45600.
- 4-Guanidinobutanamide => 4-Guanidinobutanoate. 4-Guanidinobutanamide + H2O <=> 4-Guanidinobutanoate + Ammonia (R03180, EC 3.5.1.4). Catalysed by amidase: OEM_17990, OEM_13250, OEM_36380, OEM_05920.
- 4-Aminobutyraldehyde => 4-Aminobutanoate. 4-Aminobutyraldehyde + NADP+ + H2O <=> 4-Aminobutanoate + NADPH + H+ (R01986, EC 1.2.1.3). Catalysed by aldehyde dehydrogenase (NAD+): OEM_48810, OEM_49910, OEM_50510, OEM_06140, OEM_16600, OEM_08170, OEM_11970, OEM_12640, OEM_16940, OEM_34260, OEM_27130, OEM_15090.
- 4-Aminobutyraldehyde => 4-Aminobutanoate. 4-Aminobutyraldehyde + NAD+ + H2O <=> 4-Aminobutanoate + NADH + H+ (R02549, EC 1.2.1.3). Catalysed by aldehyde dehydrogenase (NAD+): OEM_48810, OEM_49910, OEM_50510, OEM_06140, OEM_16600, OEM_08170, OEM_11970, OEM_12640, OEM_16940, OEM_34260, OEM_27130, OEM_15090.
- Creatinine <=> Creatine. Creatinine + H2O <=> Creatine (R01884, EC 3.5.2.10). Catalysed by creatinine amidohydrolase: OEM_21900.
- Creatinine => N-Methylhydantoin. Creatinine + H2O <=> N-Methylhydantoin + Ammonia (R02922, EC 3.5.4.21). Catalysed by cytosine/creatinine deaminase: OEM_19640.
- L-Glutamate 5-semialdehyde => L-Glutamate. L-Glutamate 5-semialdehyde + NAD+ + H2O <=> L-Glutamate + NADH + H+ (R00245, EC 1.2.1.88). Catalysed by 1-pyrroline-5-carboxylate dehydrogenase: OEM_12540.
- (S)-1-Pyrroline-5-carboxylate => L-Glutamate. (S)-1-Pyrroline-5-carboxylate + NAD+ + 2 H2O <=> L-Glutamate + NADH + H+ (R00707, EC 1.2.1.88). Catalysed by 1-pyrroline-5-carboxylate dehydrogenase: OEM_12540.
- L-1-Pyrroline-3-hydroxy-5-carboxylate => Hydroxyproline. Hydroxyproline + NAD+ <=> L-1-Pyrroline-3-hydroxy-5-carboxylate + NADH + H+ (R03291, EC 1.5.1.2). Catalysed by pyrroline-5-carboxylate reductase: OEM_45600.
- L-1-Pyrroline-3-hydroxy-5-carboxylate => Hydroxyproline. Hydroxyproline + NADP+ <=> L-1-Pyrroline-3-hydroxy-5-carboxylate + NADPH + H+ (R03293, EC 1.5.1.2). Catalysed by pyrroline-5-carboxylate reductase: OEM_45600.
- L-4-Hydroxyglutamate semialdehyde => L-erythro-4-Hydroxyglutamate. L-erythro-4-Hydroxyglutamate + NADH + H+ <=> L-4-Hydroxyglutamate semialdehyde + NAD+ + H2O (R05051, EC 1.2.1.88). Catalysed by 1-pyrroline-5-carboxylate dehydrogenase: OEM_12540.
- L-1-Pyrroline-3-hydroxy-5-carboxylate => L-erythro-4-Hydroxyglutamate. L-1-Pyrroline-3-hydroxy-5-carboxylate + NAD+ + 2 H2O <=> L-erythro-4-Hydroxyglutamate + NADH + H+ (R04444, EC 1.2.1.88). Catalysed by 1-pyrroline-5-carboxylate dehydrogenase: OEM_12540.
- L-1-Pyrroline-3-hydroxy-5-carboxylate => L-erythro-4-Hydroxyglutamate. L-1-Pyrroline-3-hydroxy-5-carboxylate + NADP+ + 2 H2O <=> L-erythro-4-Hydroxyglutamate + NADPH + H+ (R04445, EC 1.2.1.88). Catalysed by 1-pyrroline-5-carboxylate dehydrogenase: OEM_12540.
- D-Proline => 1-Pyrroline-2-carboxylate. D-Proline + Oxygen <=> 1-Pyrroline-2-carboxylate + Hydrogen peroxide (R02894, EC 1.4.3.3). Catalysed by D-amino-acid oxidase: OEM_24760.
- Peptide => L-Proline. Peptide + H2O <=> L-Proline + Peptide (R00135, EC 3.4.11.5). Catalysed by proline iminopeptidase: OEM_07290.

Compounds on the reference map, across all species:
Peptide; S-Adenosyl-L-methionine; Pyruvate; L-Glutamate; Glyoxylate; L-Arginine; L-Ornithine; Urea; Putrescine; L-Proline; Agmatine; Sarcosine; p-Coumaroyl-CoA; Creatine; Spermidine; 4-Aminobutanoate; Feruloyl-CoA; 5-Aminopentanoate; N-Carbamoylputrescine; L-Aspartate 4-semialdehyde; Nitric oxide; 4-Aminobutyraldehyde; Guanidinoacetate; Spermine; D-Proline; Creatinine; Homocarnosine; 1,3-Diaminopropane; 4-Guanidinobutanoate; N-Carbamoylsarcosine; 5-Amino-2-oxopentanoic acid; S-Adenosylmethioninamine; Hydroxyproline; L-Glutamate 5-semialdehyde; N-Acetyl-L-glutamate 5-semialdehyde; Nopaline; Phosphocreatine; N-Methylhydantoin; 4-Guanidinobutanal; N-Acetylputrescine; 4-Acetamidobutanoate; 4-Guanidinobutanamide; Phosphoguanidinoacetate; L-Glutamyl 5-phosphate; N2-Succinyl-L-arginine; Norspermidine; N2-Succinyl-L-ornithine; 1-Pyrroline-2-carboxylate; 5-Guanidino-2-oxopentanoate; (S)-1-Pyrroline-5-carboxylate; Octopine; L-1-Pyrroline-3-hydroxy-5-carboxylate; trans-3-Hydroxy-L-proline; N-Succinyl-L-glutamate; N-Succinyl-L-glutamate 5-semialdehyde; N(omega)-Hydroxyarginine; N4-Acetylaminobutanal; L-4-Hydroxyglutamate semialdehyde; L-Arginine phosphate; (4R)-4-Hydroxy-2-oxoglutarate; L-erythro-4-Hydroxyglutamate; Feruloylputrescine; gamma-L-Glutamylputrescine; gamma-Glutamyl-gamma-aminobutyraldehyde; 4-(L-gamma-Glutamylamino)butanoate; Carboxyspermidine; Carboxynorspermidine; p-Coumaroylputrescine; cis-3-Hydroxy-L-proline

The pathway described above: Arginine and proline metabolism - Mycobacterium intracellulare subsp. yongonense
KEGG pathway myo00330
Class: Metabolism > Amino acid metabolism

Modules complete in this genome:
- Proline biosynthesis, glutamate => proline (M00015)
- Proline degradation, proline => glutamate (M00970)

Related pathways:
- Citrate cycle (TCA cycle); Arginine biosynthesis; Alanine, aspartate and glutamate metabolism; Glycine, serine and threonine metabolism; Cysteine and methionine metabolism; Lysine degradation; beta-Alanine metabolism; D-Amino acid metabolism; Glutathione metabolism; Glyoxylate and dicarboxylate metabolism; Butanoate metabolism; Pantothenate and CoA biosynthesis
